Enterobacter-Hormaechei (paromita98/RECONSTRUCTION-OF-GENOME-SCALE-METABOLIC-MODEL): 1,2,4,5-tetrachlorobenzene degradation
Organism: Enterobacter hormaechei
4 reactions.

1. rxn04646 (rxn04646_c0), EC 1.14.12.26
   H+ + O2 + NADH + Trichlorobenzene A -> NAD + 3,4,6-Trichloro-cis-1,2-dihydroxycyclohexa-3,5-diene  (cytosol)

2. rxn04671 (rxn04671_c0), EC 1.14.12.26
   H+ + O2 + NADH + Chlorobenzene -> NAD + 3-Chloro-cis-1,2-dihydroxycyclohexa-3,5-diene  (cytosol)

3. RXN-9853 (rxn25893_c0), EC 1.14.12.26
   H+ + O2 + NADH + 1,3-Dichlorobenzene -> NAD + (1R,2S)-3,5-dichlorocyclohexa-3,5-diene-1,2-diol  (cytosol)

4. RXN-9878 (rxn25906_c0), EC 1.14.12.26
   H+ + O2 + NADH + o-Dichlorobenzene -> NAD + (1R,2S)-3,4-dichlorocyclohexa-3,5-diene-1,2-diol  (cytosol)